Heme synthesis in Escherichia coli TW09109
Subsystem of AGORA2 Escherichia coli TW09109, a genome-scale metabolic model of Escherichia coli TW09109, version 2.01. It holds 9 reactions and 8 genes.

- Fe2+ + Protoporphyrin → 2 proton + Protoheme in the cytosol. Ferrochelatase, Cytosol, encoded by ECTW09109_RS21940.
- Farnesyl diphosphate + Water + Protoheme → Heme O + Diphosphate in the cytosol. Heme O synthase (EC 2.5.1.-), encoded by ECTW09109_RS22165.
- L-Glutamate 1-semialdehyde ⇌ 5-Amino-4-oxopentanoate in the cytosol. glutamate-1-semialdehyde aminotransferase (EC 5.4.3.8), encoded by ECTW09109_RS23600.
- 2 5-Amino-4-oxopentanoate → 2 Water + proton + Porphobilinogen in the cytosol. Porphobilinogen Synthase (EC 4.2.1.24), encoded by ECTW09109_RS22460.
- Water + 4 Porphobilinogen → Hydroxymethylbilane + 4 Ammonium in the cytosol. Hydroxymethylbilane Synthase (EC 2.5.1.61, 4.3.1.8), encoded by ECTW09109_RS01970.
- Hydroxymethylbilane → Water + Uroporphyrinogen III in the cytosol. Uroporphyrinogen-Iii Synthase (EC 4.2.1.75), encoded by ECTW09109_RS01975.
- 4 proton + Uroporphyrinogen III → 4 Carbon dioxide + Coproporphyrinogen III in the cytosol. Uroporphyrinogen Decarboxylase (Uroporphyrinogen Iii) (EC 4.1.1.37), encoded by ECTW09109_RS04945.
- Coproporphyrinogen III + 2 proton + O2 → 2 Carbon dioxide + 2 Water + Protoporphyrinogen IX in the cytosol. Coproporphyrinogen Oxidase (O2 Required) (EC 1.3.3.3), encoded by ECTW09109_RS09410.
- UroporphyrinogenI + 4 proton → 4 Carbon dioxide + Coproporphyrinogen I in the cytosol. uroporphyrinogen decarboxylase (uroporphyrinogen I) (EC 4.1.1.37), encoded by ECTW09109_RS04945.

Genes: ECTW09109_RS09410, ECTW09109_RS21940, ECTW09109_RS23600, ECTW09109_RS22165, ECTW09109_RS01970, ECTW09109_RS22460, ECTW09109_RS01975, ECTW09109_RS04945